One subsystem of I2M19 (sirno/niche_expansion_data), a genome-scale metabolic model of an organism or community that the file does not name: 7 reactions and 10 genes.
The model file names no subsystems; reactions are grouped by the subsystem or pathway that their identifiers have in BiGG, VMH, KEGG or MetaCyc, so a group may be only a fragment of its pathway.

- L-Glutamine + H2O → L-Glutamate + Ammonium in the periplasm. Glutaminase (EC 6.3.5.5), encoded by SEED_fig_6666666_304706_peg_2695.
- ATP + L-Glutamate + Ammonium → ADP + L-Glutamine + H+ + Phosphate in the cytosol. Glutamine synthetase (EC 6.3.1.2), encoded by SEED_fig_6666666_304706_peg_1768 or SEED_fig_6666666_304706_peg_1770.
- L-Glutamine + H2O → L-Glutamate + Ammonium in the cytosol. Glutaminase (EC 6.3.5.5), encoded by SEED_fig_6666666_304706_peg_512.
- L-Glutamate + H+ → 4-Aminobutanoate + CO2 in the cytosol. Glutamate Decarboxylase (EC 4.1.1.15), encoded by SEED_fig_6666666_304706_peg_313.
- L-Glutamate + H2O + NADP+ ⇌ 2-Oxoglutarate + H+ + NADPH + Ammonium in the cytosol. Glutamate dehydrogenase (NADP) (EC 1.4.1.4), encoded by SEED_fig_6666666_304706_peg_2675.
- 2-Oxoglutarate + L-Glutamine + H+ + NADH → 2 L-Glutamate + NAD+ in the cytosol. Glutamate synthase  NADH2 (EC 1.4.1.14), encoded by SEED_fig_6666666_304706_peg_2140 or SEED_fig_6666666_304706_peg_303 or SEED_fig_6666666_304706_peg_752.
- 2-Oxoglutarate + L-Glutamine + H+ + NADPH → 2 L-Glutamate + NADP+ in the cytosol. Glutamate synthase (NADPH) (EC 1.4.1.13), encoded by SEED_fig_6666666_304706_peg_2141 or (SEED_fig_6666666_304706_peg_2140 and SEED_fig_6666666_304706_peg_2141).

Genes: SEED_fig_6666666_304706_peg_1768, SEED_fig_6666666_304706_peg_1770, SEED_fig_6666666_304706_peg_313, SEED_fig_6666666_304706_peg_2675, SEED_fig_6666666_304706_peg_512, SEED_fig_6666666_304706_peg_2695, SEED_fig_6666666_304706_peg_2140, SEED_fig_6666666_304706_peg_303, SEED_fig_6666666_304706_peg_752, SEED_fig_6666666_304706_peg_2141

Subsystem: Glutamate metabolism